# Phosphatidylethanolamine Biosynthesis PE(18:0/PGJ2) (SMP0127277)

Organism: Homo sapiens
Category: Metabolite Pathway / Metabolic

## Summary
Phosphatidylethanolamines (PE) are a class of phospholipids that incorporate a phosphoric acid headgroup into a diacylglycerol backbone. They are the second most abundant phospholipid in eukaryotic cell membranes, and contrary to phosphatidylcholine, it is concentrated with phosphatidylserine in the cell membrane's inner leaflet. In Homo sapiens, there exist two phosphatidylethanolamine biosynthesis pathways. In the visualization, all enzymes that are dark green in colour are membrane-localized. The first pathway synthesizes phosphatidylethanolamine from ethanolamine via the Kennedy pathway. First, the cytosol-localized enzyme choline/ethanolamine kinase catalyzes the conversion of choline into phosphocholine. Second, choline-phosphate cytidylyltransferase, localized to the endoplasmic reticulum membrane, catalyzes the conversion of phosphocholine to CDP-choline. Last, choline/ethanolaminephosphotransferase catalyzes phosphatidylcholine biosynthesis from CDP-choline. It requires either magnesium or manganese ions as cofactors. Phosphatidylethanolamine is also synthesized from phosphatidylserine at the mitochondrial inner membrane by phosphatidylserine decarboxylase. Phosphatidylserine, itself, is synthesized using a base-exchange reaction with phosphatidylcholine. This reaction is catalyzed by phosphatidylserine synthase which is located in the endoplasmic reticulum membrane.

## Proteins
Choline/ethanolamine kinase (CHKB, Q9Y259); Ethanolamine-phosphate cytidylyltransferase (PCYT2, Q99447); PhosphatidylSerine SYnthase; Choline/EthanolaminePhosphoTransferase

## Genes in the diagram
CHKA, PTDSS1, PISD, CEPT1

## Metabolites
Adenosine diphosphate; Adenosine triphosphate; Carbon dioxide; CDP-ethanolamine; Choline; Cytidine monophosphate; Cytidine triphosphate; Ethanolamine; Hydrogen Ion; L-Serine; O-Phosphoethanolamine; Phosphatidylcholine; Pyrophosphate

## Reactions among these elements
1. Ethanolamine + Adenosine triphosphate => O-Phosphoethanolamine + Adenosine diphosphate + Hydrogen Ion; catalyst: Choline/ethanolamine kinase (CHKA)
2. Cytidine triphosphate + O-Phosphoethanolamine => Pyrophosphate + CDP-ethanolamine; catalyst: Ethanolamine-phosphate cytidylyltransferase (PCYT2)

## References
PMID 22791820, PMID 10893425, PMID 19915674, PMID 1618328, PMID 16554811, PMID 15489334, PMID 9083101, PMID 14702039